Cardiolipin Biosynthesis CL(i-12:0/i-22:0/24:0/i-24:0) (PW560270)

Organism: Mus musculus
Category: Metabolic
Propagated by homology from PW514187

Description:
Cardiolipin (CL) is an important component of the inner mitochondrial membrane where it constitutes about 20% of the total lipid composition. It is essential for the optimal function of numerous enzymes that are involved in mitochondrial energy metabolism (Wikipedia). Cardiolipin biosynthesis occurs mainly in the mitochondria, but there also exists an alternative synthesis route for CDP-diacylglycerol that takes place in the endoplasmic reticulum. This second route may supplement this pathway. All membrane-localized enzymes are coloured dark green in the image. First, dihydroxyacetone phosphate (or glycerone phosphate) from glycolysis is used by the cytosolic enzyme glycerol-3-phosphate dehydrogenase [NAD(+)] to synthesize sn-glycerol 3-phosphate. Second, the mitochondrial outer membrane enzyme glycerol-3-phosphate acyltransferase esterifies an acyl-group to the sn-1 position of sn-glycerol 3-phosphate to form 1-acyl-sn-glycerol 3-phosphate (lysophosphatidic acid or LPA). Third, the enzyme 1-acyl-sn-glycerol-3-phosphate acyltransferase converts LPA into phosphatidic acid (PA or 1,2-diacyl-sn-glycerol 3-phosphate) by esterifying an acyl-group to the sn-2 position of the glycerol backbone. PA is then transferred to the inner mitochondrial membrane to continue cardiolipin synthesis. Fourth, magnesium-dependent phosphatidate cytidylyltransferase catalyzes the conversion of PA into CDP-diacylglycerol. Fifth, CDP-diacylglycerol--glycerol-3-phosphate 3-phosphatidyltransferase synthesizes phosphatidylglycerophosphate (PGP). Sixth, phosphatidylglycerophosphatase and protein-tyrosine phosphatase dephosphorylates PGP to form phosphatidylglycerol (PG). Last, cardiolipin synthase catalyzes the synthesis of cardiolipin by transferring a phosphatidyl group from a second CDP-diacylglycerol to PG. It requires a divalent metal cation cofactor.

Reactions among these elements:
1. Dihydroxyacetone phosphate + NADH => Glycerol 3-phosphate + NAD; catalysed by Glycerol-3-phosphate dehydrogenase [NAD(+)], cytoplasmic (Gpd1)
2. Isododecanoyl-CoA + Glycerol 3-phosphate => Coenzyme A + LysoPA(i-12:0/0:0); catalysed by Glycerol-3-phosphate acyltransferase
3. LysoPA(i-12:0/0:0) + Isodocosanoyl-CoA => PA(i-12:0/i-22:0) + Coenzyme A; catalysed by 1-Acyl-sn-glycerol-3-phosphate acyltransferase epsilon
4. Cytidine triphosphate + PA(i-12:0/i-22:0) => Pyrophosphate + CDP-DG(i-12:0/i-22:0); catalysed by Phosphatidate cytidylyltransferase 2
5. CDP-DG(i-12:0/i-22:0) + Glycerol 3-phosphate => PGP(i-12:0/i-22:0) + Cytidine monophosphate; catalysed by CDP-diacylglycerol--glycerol-3-phosphate 3-phosphatidyltransferase, mitochondrial

Proteins:
Glycerol-3-phosphate dehydrogenase [NAD(+)], cytoplasmic (Gpd1, P13707); Glycerol-3-phosphate dehydrogenase [NAD(+)], cytoplasmic (Gpd1, Q5DTS5); 1-Acyl-sn-glycerol-3-phosphate acyltransferase epsilon (Agpat5, Q9D1E8); 1-acyl-sn-glycerol-3-phosphate acyltransferase epsilon (Agpat5, Q8CGN6); Phosphatidate cytidylyltransferase 2 (Cds2, Q99L43); Phosphatidate cytidylyltransferase 2 (Cds2, Q6NSU1); CDP-diacylglycerol--glycerol-3-phosphate 3-phosphatidyltransferase, mitochondrial (Pgs1, Q8BHF7); CDP-diacylglycerol--glycerol-3-phosphate 3-phosphatidyltransferase, mitochondrial (Pgs1, Q8R4R7); Phosphatidylglycerophosphatase and protein-tyrosine phosphatase 1 (Ptpmt1, Q66GT5); Phosphatidylglycerophosphatase and protein-tyrosine phosphatase 1 (Ptpmt1, Q9D622); Glycerol-3-phosphate acyltransferase; Cardiolipin synthase

Genes in the diagram:
Gpam, Crls1

Metabolites:
CDP-DG(i-12:0/i-22:0); Coenzyme A; Cytidine monophosphate; Cytidine triphosphate; Dihydroxyacetone phosphate; Glycerol 3-phosphate; Hydrogen Ion; Isodocosanoyl-CoA; Isododecanoyl-CoA; LysoPA(i-12:0/0:0); NAD; NADH; PA(i-12:0/i-22:0); PG(16:0/16:0); PGP(i-12:0/i-22:0); Phosphate; Pyrophosphate; Water